A KEGG organism pathway
Organism: Rhizobium leguminosarum bv. trifolii WSM1689 (Prokaryotes > Bacteria > Alphaproteobacteria > Rhizobium)
Derived from the reference map by orthology, which does not show that the pathway is active here.

Genes:
- RLEG3_24355: aspartate racemase [K01779; EC 5.1.1.13]

Name of this pathway: Nonribosomal peptide structures - Rhizobium leguminosarum bv. trifolii WSM1689
KEGG pathway rlb01054
Class: Metabolism > Metabolism of terpenoids and polyketides
